One subsystem of KBase model GCF_000178955.2, a genome-scale metabolic model of Granulicella mallensis MP5ACTX8: 12 reactions and 9 genes.
The model file names no subsystems; reactions are grouped by the subsystem or pathway that their identifiers have in BiGG, VMH, KEGG or MetaCyc, so a group may be only a fragment of its pathway.

reaction | equation | compartment | EC | gene rule | PMID
dimethyallyl diphosphate:NADP+ oxidoreductase | NADPH + H+ + 1-Hydroxy-2-methyl-2-butenyl 4-diphosphate → H2O + NADP + DMAPP | cytosol | 1.17.1.2 | ACIX8_RS06660 | -
Dimethylallyl-diphosphate:isopentenyl-diphosphate | Isopentenyldiphosphate + DMAPP → PPi + H+ + Geranyldiphosphate | cytosol | 2.5.1.1 | ACIX8_RS19070 and ACIX8_RS16775 | -
Geranyl-diphosphate:isopentenyl-diphosphate geranyltrans-transferase | Isopentenyldiphosphate + Geranyldiphosphate → PPi + H+ + Farnesyldiphosphate | cytosol | 2.5.1.10 | ACIX8_RS19070 and ACIX8_RS16775 | -
trans,trans-Farnesyl-diphosphate:isopentenyl-diphosphate farnesyltranstransferase | Isopentenyldiphosphate + Farnesyldiphosphate → PPi + H+ + Geranylgeranyl diphosphate | cytosol | 2.5.1.29 | ACIX8_RS16775 | -
Undecaprenyl diphosphate synthase | 8 Isopentenyldiphosphate + Farnesyldiphosphate ⇌ 8 PPi + 8 H+ + Bactoprenyl diphosphate | cytosol | 2.5.1.31 | ACIX8_RS18995 and ACIX8_RS14950 | -
1-Deoxy-D-xylulose-5-phosphate isomeroreductase | NADP + 2-C-methyl-D-erythritol4-phosphate ⇌ NADPH + H+ + 1-deoxy-D-xylulose5-phosphate | cytosol | 1.1.1.267 | ACIX8_RS19020 | -
1-hydroxy-2-methyl-2-(E)-butenyl 4-diphosphate reductase (dmpp) | NADH + H+ + 1-Hydroxy-2-methyl-2-butenyl 4-diphosphate → H2O + NAD + DMAPP | cytosol | 1.17.1.2 | ACIX8_RS06660 | -
isopentenyl-diphosphate:NAD+ oxidoreductase | NADH + H+ + 1-Hydroxy-2-methyl-2-butenyl 4-diphosphate → H2O + NAD + Isopentenyldiphosphate | cytosol | 1.17.1.2 | ACIX8_RS06660 | -
CTP: 2-C-Methyl-D-erythritol 4-phosphate cytidylyltransferase | CTP + 2-C-methyl-D-erythritol4-phosphate ⇌ PPi + 4--cytidine5-diphospho-2-C-methyl-D-erythritol | cytosol | 2.7.7.60 | ACIX8_RS19310 | -
ATP:4-(Cytidine 5'-diphospho)-2-C-methyl-D-erythritol 2-phosphotransferase | ATP + 4--cytidine5-diphospho-2-C-methyl-D-erythritol ⇌ ADP + H+ + 2-phospho-4--cytidine5-diphospho-2-C-methyl-D-erythritol | cytosol | 2.7.1.148 | ACIX8_RS23170 | -
2-Phospho-4-(cytidine 5'-diphospho)-2-C-methyl-D-erythritol CMP-lyase (cyclizing) | 2-phospho-4--cytidine5-diphospho-2-C-methyl-D-erythritol ⇌ CMP + 2-C-methyl-D-erythritol2-4-cyclodiphosphate | cytosol | 4.6.1.12 | ACIX8_RS19315 | -
isopentenyl-diphosphate:NAD(P)+ oxidoreductase | NADPH + H+ + 1-Hydroxy-2-methyl-2-butenyl 4-diphosphate → H2O + NADP + Isopentenyldiphosphate | cytosol | 1.17.1.2 | ACIX8_RS06660 | -

Subsystem: Terpenoid backbone biosynthesis